De Novo Triacylglycerol Biosynthesis TG(18:1(9Z)/20:0/20:5(5Z,8Z,11Z,14Z,17Z)) (SMP0086168, PW087187)

Organism: Caenorhabditis elegans
Category: Metabolic

Description
A triglyceride (TG, triacylglycerol, TAG, or triacylglyceride) is an ester derived from glycerol and three fatty acids. Triglycerides are the main constituents of body fat in humans and other animals, as well as vegetable fat (Wikipedia). De novo biosynthesis of triglycerides is also known as the phosphatidic acid pathway. All membrane-localized enzymes are coloured dark green in the image. First, dihydroxyacetone phosphate (or glycerone phosphate) from glycolysis is used by the cytoplasmic enzyme glycerol-3-phosphate dehydrogenase [NAD(+)] to synthesize sn-glycerol 3-phosphate. Second, the mitochondrial outer membrane enzyme glycerol-3-phosphate acyltransferase esterifies an acyl-group to the sn-1 position of sn-glycerol 3-phosphate to form 1-acyl-sn-glycerol 3-phosphate (lysophosphatidic acid or LPA). The next three steps are localized to the endoplasmic reticulum membrane. The enzyme 1-acyl-sn-glycerol-3-phosphate acyltransferase converts LPA into phosphatidic acid (1,2-diacyl-sn-glycerol 3-phosphate) by esterifying an acyl-group to the sn-2 position of the glycerol backbone. Next, phosphatidate phosphatase catalyzes the conversion of phosphatidic acid into diacylglycerol. Last, the enzyme diacylglycerol O-acyltransferase synthesizes triacylglycerol from diacylglycerol and a fatty acyl-CoA.

Steps
1. NADH + Dihydroxyacetone phosphate + Hydrogen Ion => NAD + Glycerol 3-phosphate; enzyme: Glycerol-3-phosphate dehydrogenase [NAD(+)], cytoplasmic (gpdh-2)
2. Oleoyl-CoA + Glycerol 3-phosphate => Coenzyme A + LPA(18:1(9Z)/0:0); enzyme: Probable glycerol-3-phosphate acyltransferase, mitochondrial (acl-6)
3. Transport: LPA(18:1(9Z)/0:0) [Mitochondrial Outer Membrane] => LPA(18:1(9Z)/0:0) [Endoplasmic Reticulum Membrane]
4. Eicosanoyl-CoA + LPA(18:1(9Z)/0:0) => Coenzyme A + PA(18:1(9Z)/20:0); enzyme: Putative 1-acyl-sn-glycerol-3-phosphate acyltransferase acl-1 (acl-1)
5. Water + PA(18:1(9Z)/20:0) => DG(18:1(9Z)/20:0/0:0) + Phosphate; enzyme: LiPIN (Mammalian lipodystrophy associated) homolog (lpin-1)
6. Eicosapentaenoyl-CoA + DG(18:1(9Z)/20:0/0:0) => Coenzyme A + TG(18:1(9Z)/20:0/20:5(5Z,8Z,11Z,14Z,17Z)); enzyme: O-acyltransferase (mboa-2)

Linked pathways
Glycolysis via Dihydroxyacetone phosphate

Proteins
Probable glycerol-3-phosphate dehydrogenase 2 (gpdh-2, P34517); O-acyltransferase (mboa-2, Q9NCE1); LiPIN (Mammalian lipodystrophy associated) homolog (lpin-1, Q9XXT5); Putative 1-acyl-sn-glycerol-3-phosphate acyltransferase acl-1 (acl-1, Q93841); Probable glycerol-3-phosphate acyltransferase, mitochondrial (acl-6, Q22949)

Metabolites
Coenzyme A; DG(18:1(9Z)/20:0/0:0); Dihydroxyacetone phosphate; Eicosanoyl-CoA; Eicosapentaenoyl-CoA; Glycerol 3-phosphate; Hydrogen Ion; LPA(18:1(9Z)/0:0); NAD; NADH; Oleoyl-CoA; PA(18:1(9Z)/20:0); Phosphate; TG(18:1(9Z)/20:0/20:5(5Z,8Z,11Z,14Z,17Z)); Water